blankName (saracardoso/Metabolic_Models): Bile acid biosynthesis (part 2 of 2)
Organism: Homo sapiens
230 reactions and 97 genes.

- 5beta-cholestane-3alpha,7alpha-diol + H+ + NADPH + O2 → 5beta-cholestane-3alpha,7alpha,26-triol + H2O + NADP+ in the mitochondria. MAR01682 (EC 1.14.13.15), encoded by CYP27A1. PMID 1708392, 2019602, 9660774. MetaNetX MNXR124746.
- 5beta-cholestane-3alpha,7alpha,26-triol + NADP+ → 3alpha,7alpha-dihydroxy-5beta-cholestan-26-al + H+ + NADPH in the mitochondria. MAR01685 (EC 1.14.13.15), encoded by CYP27A1. PMID 1708392, 9660774. MetaNetX MNXR124750.
- 3alpha,7alpha-dihydroxy-5beta-cholestan-26-al + NADPH + O2 → 3alpha,7alpha-dihydroxy-5beta-cholestanate + H2O + NADP+ in the mitochondria. MAR01693 (EC 1.14.13.15), encoded by CYP27A1. PMID 1708392, 9660774. KEGG R08760; MetaNetX MNXR105423, MNXR124749.
- 3alpha,7alpha-dihydroxy-5beta-cholestan-26-al + H2O + NADP+ ⇌ 3alpha,7alpha-dihydroxy-5beta-cholestanate + 2 H+ + NADPH in the mitochondria. RE1807M (EC 1.14.13.67), encoded by CYP27A1. PMID 9660774. MetaNetX MNXR103542.
- 5beta-cholestane-3alpha,7alpha,26-triol + NAD+ ⇌ 3alpha,7alpha-dihydroxy-5beta-cholestan-26-al + H+ + NADH in the mitochondria. RE1804M (EC 1.5.3.11), encoded by CYP27A1. PMID 9660774.
- 5beta-cholestane-3alpha,7alpha,26-triol + H+ + NADPH + O2 → 3alpha,7alpha-dihydroxy-5beta-cholestan-26-al + 2 H2O + NADP+ in the mitochondria. 5-Beta-Cytochrome P450, Family 27, Subfamily A, Polypeptide 1 (EC 1.14.13.15), encoded by CYP27A1. MetaNetX MNXR102269.
- 5beta-cholestane-3alpha,7alpha-diol + H+ + NADPH + O2 → 5beta-cholestane-3alpha,7alpha,27-triol + H2O + NADP+ in the mitochondria. MAR01687 (EC 1.14.15.15), encoded by CYP27A1. PMID 11454857.
- 5beta-cholestane-3alpha,7alpha,27-triol + NAD+ → 3alpha,7alpha-dihydroxy-5beta-cholestan-27-al + H+ + NADH in the mitochondria. MAR01689 (EC 1.14.15.15), encoded by CYP27A1. PMID 9660774.
- 3alpha,7alpha-dihydroxy-5beta-cholestan-27-al + H2O + NADP+ → 3alpha,7alpha-dihydroxy-5beta-cholestanate + 2 H+ + NADPH in the mitochondria. MAR01691 (EC 1.14.13.15), encoded by CYP27A1. PMID 9660774. MetaNetX MNXR103542.
- 3alpha,7alpha-dihydroxy-5beta-cholestanate + ATP + CoA → 25(R)DHCA-CoA + AMP + PPi in the endoplasmic reticulum. MAR01699 (EC 6.2.1.28, 6.2.1.7), encoded by SLC27A5 or SLC27A2. PMID 10198260, 12543708, 3183523. KEGG R08738; MetaNetX MNXR105206, MNXR108935. Closed in the default model.
- 3alpha,7alpha-dihydroxy-5beta-cholestanate + ATP + CoA → 25(R)DHCA-CoA + AMP + PPi in the peroxisome. MAR01700 (EC 6.2.1.28, 6.2.1.7), encoded by SLC27A5 or SLC27A2. PMID 10198260, 12543708, 3183523. KEGG R08738; MetaNetX MNXR105206, MNXR108935.
- 25(R)DHCA-CoA → 25(S)DHCA-CoA in the peroxisome. MAR01703 (EC 5.1.99.4), encoded by AMACR. PMID 7649182, 11060344, 10655068. KEGG R08739; MetaNetX MNXR124748. Closed in the default model.
- 25(S)DHCA-CoA + O2 → 3alpha,7alpha-dihydroxy-5beta-cholest-24-enoyl-CoA + H2O2 in the peroxisome. MAR01704 (EC 1.17.99.3), encoded by ACOX2. PMID 8943006, 8387517. MetaNetX MNXR124227. Closed in the default model.
- 3alpha,7alpha-dihydroxy-5beta-cholest-24-enoyl-CoA + H2O → (24R,25R)3alpha,7alpha,24-trihydroxy-5beta-cholestanoyl-CoA in the peroxisome. MAR01706 (EC 4.2.1.107), encoded by ACAA1 and EHHADH and HSD17B4. PMID 8902629. KEGG R04809; MetaNetX MNXR123029.
- (24R,25R)3alpha,7alpha,24-trihydroxy-5beta-cholestanoyl-CoA + NAD+ → 3alpha,7alpha-dihydroxy-24-oxo-5beta-cholestanoyl coa + H+ + NADH in the peroxisome. MAR01708 (EC 4.2.1.107), encoded by ACAA1 and EHHADH and HSD17B4. PMID 8902629. KEGG R04810; MetaNetX MNXR124228.
- 3alpha,7alpha-dihydroxy-24-oxo-5beta-cholestanoyl coa + CoA → chenodeoxycholoyl-CoA + propanoyl-CoA in the peroxisome. MAR01710 (EC 2.3.1.176, 2.3.1.154), encoded by ACAA1 or SCP2 or MYO5B. PMID 1703300, 10706581. KEGG R04811; MetaNetX MNXR109135.
- chenodeoxycholoyl-CoA + taurine → CoA + taurochenodeoxycholate in the peroxisome. MAR01720 (EC 2.3.1.65), encoded by BAAT. PMID 12810727, 6884990. KEGG R08745; MetaNetX MNXR96207.
- chenodeoxycholoyl-CoA + glycine → CoA + glycochenodeoxycholate in the peroxisome. Bile Acid Coenzyme A: Amino Acid N-Acyltransferase (EC 2.3.1.65), encoded by BAAT. MetaNetX MNXR96205. Closed in the default model.
- (24R,25R)3alpha,7alpha,24-trihydroxy-5beta-cholestanoyl-CoA + 2 H+ + 2 NADPH + O2 → 3alpha,7alpha-dihydroxy-5beta-cholest-24-enoyl-CoA + 3 H2O + 2 NADP+ in the peroxisome. Hydroxysteroid (17-Beta) Dehydrogenase 4, encoded by HSD17B4. MetaNetX MNXR100718.
- 3alpha,7alpha-dihydroxy-5beta-cholest-24-enoyl-CoA + FADH2 + 0.5 O2 → (24R,25R)3alpha,7alpha,24-trihydroxy-5beta-cholestanoyl-CoA + FAD in the peroxisome. Acyl-Coenzyme A Oxidase 2, Branched Chain (EC 1.3.3.6), encoded by ACOX2. PMID 11181649. MetaNetX MNXR95389. Closed in the default model.
- 7 3alpha,7alpha-dihydroxy-5beta-cholest-24-enoyl-CoA + 3 CO2 + 8 CoA + 2 H2O → 8 propanoyl-CoA + 7 Chenodeoxyglycocholoyl Coenzyme A in the peroxisome. Peroxisomal Thiolase 2 (EC 2.7.7.4), encoded by SCP2. PMID 1703300. MetaNetX MNXR104295.
- glycine + Chenodeoxyglycocholoyl Coenzyme A → CoA + glycochenodeoxycholate in the peroxisome. Bile Acid Coenzyme A: Amino Acid N-Acyltransferase (EC 2.3.1.65), encoded by BAAT. MetaNetX MNXR96204.
- 25(R)DHCA-CoA + 0.5 O2 → 3alpha,7alpha-dihydroxy-5beta-cholest-24-enoyl-CoA + H2O in the peroxisome. Alpha-Methylacyl Coenzyme A Racemase (Reductase) (EC 5.1.99.4), encoded by AMACR. MetaNetX MNXR95798.
- 25(R)DHCA-CoA + CoA + O2 → chenodeoxycholoyl-CoA + H2O + propanoyl-CoA in the peroxisome. Propionyl Coenzyme A C2-Trimethyltridecanoyltransferase (EC 2.3.1.154), encoded by SCP2. PMID 10706581. MetaNetX MNXR103560.
- AMP + chenodeoxycholoyl-CoA + PPi → ATP + chenodiol + CoA in the endoplasmic reticulum. MAR01727 (EC 6.2.1.7), encoded by SLC27A5 or SLC27A2. PMID 10749848, 10884298, 15026425, 438652, 6173037. KEGG R08743; MetaNetX MNXR103559, MNXR105363. Closed in the default model.
- cholesterol + H+ + NADPH + O2 → 24-hydroxycholesterol + H2O + NADP+ in the cytosol. MAR01735 (EC 1.14.13.98), encoded by CYP46A1. PMID 14640697, 10377398. KEGG R07207; MetaNetX MNXR124223.
- 24-hydroxycholesterol + H+ + NADPH + O2 → cholest-5-ene-3beta,7alpha,24(S)-triol + H2O + NADP+ in the cytosol. MAR01737 (EC 1.14.13.99), encoded by CYP39A1. PMID 10748047. MetaNetX MNXR124735. Closed in the default model.
- cholest-5-ene-3beta,7alpha,24(S)-triol + NAD+ → 4-cholesten-7alpha,24(S)-diol-3-one + H+ + NADH in the cytosol. MAR01738 (EC 1.1.1.181), encoded by HSD3B7. PMID 12679481, 11067870. MetaNetX MNXR124761.
- 4-cholesten-7alpha,24(S)-diol-3-one + H+ + NADPH + O2 → 4-cholesten-7alpha,12alpha,24(S)-triol-3-one + H2O + NADP+ in the cytosol. MAR01739 (EC 1.14.13.95), encoded by CYP8B1. PMID 10051404. MetaNetX MNXR124751.
- 4-cholesten-7alpha,12alpha,24(S)-triol-3-one + H+ + NADPH → 5beta-cholestan-7alpha,12alpha,24(S)-triol-3-one + NADP+ in the cytosol. MAR01740 (EC 1.3.1.3), encoded by AKR1D1. PMID 7508385. MetaNetX MNXR124230.
- 5beta-cholestan-7alpha,12alpha,24(S)-triol-3-one + H+ + NADPH → 5beta-cholestan-3alpha,7alpha,12alpha,24(S)-tetrol + NADP+ in the cytosol. MAR01742 (EC 1.1.1.50), encoded by AKR1C4. PMID 11158055. MetaNetX MNXR124232.
- 4-cholesten-7alpha,24(S)-diol-3-one + H+ + NADPH → 5beta-cholestan-7alpha,24(S)-diol-3-one + NADP+ in the cytosol. MAR01741 (EC 1.3.1.3), encoded by AKR1D1. PMID 7508385. MetaNetX MNXR124229.
- 5beta-cholestan-7alpha,24(S)-diol-3-one + H+ + NADPH → 5beta-cholestan-3alpha,7alpha,24(S)-triol + NADP+ in the cytosol. MAR01743 (EC 1.1.1.50), encoded by AKR1C4. PMID 11158055. MetaNetX MNXR124231.
- 5beta-cholestan-3alpha,7alpha,12alpha,24(S)-tetrol + H+ + NADPH + O2 → 5beta-cholestan-3alpha,7alpha,12alpha,24(S),27-pentol + H2O + NADP+ in the mitochondria. MAR01746 (EC 1.14.13.15), encoded by CYP27A1. PMID 1708392, 2019602, 9660774. MetaNetX MNXR124760.
- 5beta-cholestan-3alpha,7alpha,12alpha,24(S),27-pentol + H+ + NADPH + O2 → 3alpha,7alpha,12alpha,24(S)-tetrahydroxy-5beta-cholestan-27-al + 2 H2O + NADP+ in the mitochondria. MAR01748 (EC 1.14.13.15), encoded by CYP27A1. PMID 1708392, 9660774. MetaNetX MNXR124759.
- 3alpha,7alpha,12alpha,24(S)-tetrahydroxy-5beta-cholestan-27-al + NADPH + O2 → H2O + NADP+ + tetraHCA in the mitochondria. MAR01750 (EC 1.14.13.15), encoded by CYP27A1. PMID 1708392, 9660774. MetaNetX MNXR124753.
- 5beta-cholestan-3alpha,7alpha,24(S)-triol + H+ + NADPH + O2 → 5beta-cholestan-3alpha,7alpha,24(S),27-tetrol + H2O + NADP+ in the mitochondria. MAR01747 (EC 1.14.13.15), encoded by CYP27A1. PMID 1708392, 2019602, 9660774. MetaNetX MNXR124762.
- 5beta-cholestan-3alpha,7alpha,24(S),27-tetrol + H+ + NADPH + O2 → 3alpha,7alpha,24(S)-trihydroxy-5beta-cholestan-27-al + 2 H2O + NADP+ in the mitochondria. MAR01749 (EC 1.14.13.15), encoded by CYP27A1. PMID 1708392, 9660774. MetaNetX MNXR124754.
- 3alpha,7alpha,24(S)-trihydroxy-5beta-cholestan-27-al + NADPH + O2 → 3,7,24THCA + H2O + NADP+ in the mitochondria. MAR01751 (EC 1.14.13.15), encoded by CYP27A1. PMID 1708392, 9660774. MetaNetX MNXR124757.
- ATP + CoA + tetraHCA → 25(R)TetraHCA-CoA + AMP + PPi in the cytosol. MAR01754 (EC 6.2.1.7), encoded by SLC27A5 or SLC27A2. PMID 10479480, 10749848, 11980911. MetaNetX MNXR124755.
- 3,7,24THCA + ATP + CoA → 3,7,24THCA-CoA + AMP + PPi in the cytosol. MAR01756 (EC 6.2.1.7), encoded by SLC27A5 or SLC27A2. PMID 10479480, 10749848, 11980911. MetaNetX MNXR124752.
- 25(R)TetraHCA-CoA → (24R,25R)3alpha,7alpha,12alpha,24-tetrahydroxy-5beta-cholestanoyl-CoA in the peroxisome. MAR01760 (EC 5.1.99.4), encoded by AMACR. PMID 7649182, 11060344, 10655068. MetaNetX MNXR124758.
- 3,7,24THCA-CoA → (24R,25R)3alpha,7alpha,24-trihydroxy-5beta-cholestanoyl-CoA in the peroxisome. MAR01761 (EC 5.1.99.4), encoded by AMACR. PMID 7649182, 11060344, 10655068. MetaNetX MNXR124756.
- cholesterol + H+ + NADPH + O2 → 27-hydroxycholesterol + H2O + NADP+ in the mitochondria. MAR01762 (EC 1.14.13.15), encoded by CYP27A1. PMID 1708392. KEGG R01452; MetaNetX MNXR121070.
- 27-hydroxycholesterol + H+ + NADPH + O2 → cholest-5-ene-3beta,7alpha,27-triol + H2O + NADP+ in the cytosol. MAR01765 (EC 1.14.13.100), encoded by CYP7B1. PMID 10588945. KEGG R07372; MetaNetX MNXR124727.
- cholest-5-ene-3beta,7alpha,27-triol + NAD+ → 4-cholesten-7alpha,27-diol-3-one + H+ + NADH in the cytosol. MAR01766 (EC 1.1.1.181), encoded by HSD3B7. PMID 12679481, 11067870. MetaNetX MNXR124763.
- 4-cholesten-7alpha,27-diol-3-one + H+ + NADPH + O2 → 4-cholesten-7alpha,12alpha,27-triol-3-one + H2O + NADP+ in the cytosol. MAR01767 (EC 1.14.13.95), encoded by CYP8B1. PMID 10051404. MetaNetX MNXR124764.
- 4-cholesten-7alpha,12alpha,27-triol-3-one + H+ + NADPH → 5beta-cholestan-7alpha,12alpha,27-triol-3-one + NADP+ in the cytosol. MAR01768 (EC 1.3.1.3), encoded by AKR1D1. PMID 7508385. MetaNetX MNXR124234.
- 5beta-cholestan-7alpha,12alpha,27-triol-3-one + H+ + NADPH → 5beta-cholestane-3alpha,7alpha,12alpha,26-tetrol + NADP+ in the cytosol. MAR01770 (EC 1.1.1.50), encoded by AKR1C4. PMID 11158055. MetaNetX MNXR124233.
- 4-cholesten-7alpha,27-diol-3-one + H+ + NADPH → 5beta-cholestan-7alpha,27-diol-3-one + NADP+ in the cytosol. MAR01769 (EC 1.3.1.3), encoded by AKR1D1. PMID 7508385. MetaNetX MNXR124235.
- 5beta-cholestan-7alpha,27-diol-3-one + H+ + NADPH → 5beta-cholestane-3alpha,7alpha,26-triol + NADP+ in the cytosol. MAR01771 (EC 1.1.1.50), encoded by AKR1C4. PMID 11158055. MetaNetX MNXR124236.
- cholesterol + H+ + NADPH + O2 → 25-hydroxycholesterol + H2O + NADP+ in the endoplasmic reticulum. MAR01776 (EC 1.14.99.38), encoded by CH25H. PMID 9852097. Rhea 46133, 46132; MetaNetX MNXR96660.
- 25-hydroxycholesterol + H+ + NADPH + O2 → cholest-5-ene-3beta,7alpha,25-triol + H2O + NADP+ in the endoplasmic reticulum. MAR01777 (EC 1.14.13.100), encoded by CYP7B1. PMID 10588945. KEGG R07209; MetaNetX MNXR124732.
- 25-hydroxycholesterol + NADP+ → 7alpha-hydroxycholest-4-en-3-one + H+ + NADPH in the endoplasmic reticulum. Cholest-5-Ene-3Beta, 7Alpha-Diol:NAD+ 3-Oxidoreductase Bile Acid Biosynthesis (EC 1.1.1.181), encoded by HSD3B7. PMID 12679481. MetaNetX MNXR105366. Closed in the default model.
- cholesterol + H+ + NADPH + O2 → 20-hydroxycholesterol + H2O + NADP+ in the endoplasmic reticulum. MAR01781 (EC 1.14.99.38), encoded by CH25H. PMID 9852097. MetaNetX MNXR96660.
- 20-hydroxycholesterol + NAD+ → 7alpha-hydroxycholest-4-en-3-one + H+ + NADH in the endoplasmic reticulum. MAR01783 (EC 1.1.1.145, 5.3.3.1), encoded by HSD3B1 or HSD3B2. PMID 11067870, 11454857, 10599696, 1401999. MetaNetX MNXR100731.
- cholesterol + H+ + NADPH + O2 → 26-hydroxycholesterol + H2O + NADP+ in the mitochondria. MAR01784 (EC 1.14.99.38), encoded by CH25H. PMID 9852097. Rhea 43837, 43836; KEGG R08505; MetaNetX MNXR96660.
- 26-hydroxycholesterol + NAD+ ⇌ H+ + NADH + 7alpha-hydroxycholest-4-en-3-one in the mitochondria. RE2814M (EC 3.5.1.14), no gene assigned. MetaNetX MNXR103726.
- 5beta-cholestane-3alpha,7alpha-diol + 2 NADP+ ⇌ 2 H+ + 2 NADPH + 7alpha-hydroxycholest-4-en-3-one in the mitochondria. 3Alpha-Hydroxysteroid 3-Dehydrogenase (Si-Specific) (EC 1.1.1.50), no gene assigned. PMID 11454857. MetaNetX MNXR103545.
- cholesterol + H+ + NADPH + O2 → 26-hydroxycholesterol + H2O + NADP+ in the endoplasmic reticulum. MAR01785 (EC 1.14.99.38), encoded by CH25H. PMID 9852097. Rhea 43837, 43836; KEGG R08505; MetaNetX MNXR96660.
- 26-hydroxycholesterol + NAD+ → 7alpha-hydroxycholest-4-en-3-one + H+ + NADH in the endoplasmic reticulum. MAR01787, no gene assigned. MetaNetX MNXR103726.
- 26-hydroxycholesterol + H+ + NADPH + O2 → H2O + NADP+ + cholest-5-ene-3beta,7alpha,27-triol in the endoplasmic reticulum. Oxysterol 7Alpha-Hydroxylase, encoded by CYP7B1. MetaNetX MNXR102296.
- cholesterol + H+ + NADPH + O2 → 26-hydroxycholesterol + H2O + NADP+ in the cytosol. MAR01786 (EC 1.14.99.38), encoded by CH25H. PMID 9852097. Rhea 43837, 43836; KEGG R08505; MetaNetX MNXR96660.
- 26-hydroxycholesterol + H+ + NADPH + O2 → cholest-5-ene-3beta,7alpha,27-triol + H2O + NADP+ in the cytosol. MAR01797 (EC 1.14.13.-), encoded by CYP2E1 or CYP27A1. PMID 11181760, 11067870, 11454857. KEGG R07372; MetaNetX MNXR102296. Closed in the default model.
- 5beta-cholestan-3alpha,7alpha,12alpha-triol + H+ + NADPH + O2 → 5beta-cholestane-3alpha,7alpha,12alpha,25-tetrol + H2O + NADP+ in the endoplasmic reticulum. MAR01810 (EC 1.14.13.67), encoded by CYP3A4. PMID 11454857, 9931427, 10706592. MetaNetX MNXR103541.
- 5beta-cholestane-3alpha,7alpha,12alpha,25-tetrol + H+ + NADPH + O2 → 5beta-cholestane-3alpha,7alpha,12alpha,24s,25-pentol + H2O + NADP+ in the endoplasmic reticulum. MAR01811 (EC 1.14.13.15), encoded by CYP27A1. PMID 11454857. MetaNetX MNXR103543.
- 3alpha,7alpha,12alpha,25-tetrahydroxy-5beta-cholestane-24-one + H+ + NADPH ⇌ 5beta-cholestane-3alpha,7alpha,12alpha,24s,25-pentol + NADP+ in the endoplasmic reticulum. MAR01813 (EC 1.1.1.-), encoded by HSD17B14 or HSD3B7 or DHRS2 or HTATIP2 or RDH10 or MDH1B or RDH12 or CBR4 or CTBP1 or RDH13 or BDH2 or HSD11B1L or SDR9C7 or SDR16C5 or HSD11B2 or SDR42E2 or SDR42E1 or WWOX or AKR1C1 or ADH5 or AKR1B10 or HSD17B11 or AKR1C4 or HSD17B8 or AKR1B15 or RDH14. PMID 9931427, 10706592. MetaNetX MNXR103706.
- cholate + H2O + NADP+ → 3alpha,12alpha-dihydroxy-5beta-cholanate + H+ + NADPH + O2 in the endoplasmic reticulum. MAR01831 (EC 1.14.13.17), encoded by CYP7A1. PMID 12393855, 11344576. Closed in the default model.
- 3alpha,12alpha-dihydroxy-5beta-cholanate + ATP + CoA → AMP + deoxycholoyl-CoA + PPi in the endoplasmic reticulum. MAR01833 (EC 6.2.1.7), encoded by SLC27A5 or SLC27A2. PMID 6639941. MetaNetX MNXR103707. Closed in the default model.
- 3alpha,12alpha-dihydroxy-5beta-cholanate + UDP-glucuronate → UDP + Deoxycholic acid-24glucuronide, CDA-24G in the endoplasmic reticulum. UDP-Glucuronosyltransferase (UGT) ER (deoxycholic acid) (EC 2.4.1.17), encoded by UGT2B7 or UGT2A1. PMID 23756265, 21995321. Closed in the default model.
- 3alpha,12alpha-dihydroxy-5beta-cholanate + UDP-glucuronate → UDP + Deoxycholic acid-3glucuronide, CDA-3G in the endoplasmic reticulum. UDP-Glucuronosyltransferase (UGT) ER (deoxycholic acid) (EC 2.4.1.17), encoded by UGT2B7 or UGT2A1. PMID 23756265, 21995321. Closed in the default model.
- H+ + lithocholate + NADPH + O2 → 3alpha,12alpha-dihydroxy-5beta-cholanate + H2O + NADP+ in the endoplasmic reticulum. MAR01840 (EC 1.14.13.95), encoded by CYP8B1. PMID 11980911. MetaNetX MNXR103708. Closed in the default model.
- AMP + H+ + PPi + taurolithocholate → ATP + lithocholate + taurine in the peroxisome. MAR01842 (EC 6.2.1.-, 2.3.1.65), encoded by BAAT. PMID 11980911, 11980911. Closed in the default model.
- glycolithocholate + PAPS → H+ + PAP + sulfoglycolithocholate in the cytosol. MAR01846 (EC 2.8.2.14), encoded by SULT2A1. Closed in the default model.
- cysteine + O2 → 3-sulfinoalanine + 2 H+ in the cytosol. MAR03908 (EC 1.13.11.20), encoded by CDO1. PMID 7524679. Rhea 20442, 20441; KEGG R00893; MetaNetX MNXR96993.
- 3-sulfinoalanine + 2 H+ → CO2 + hypotaurine in the cytosol. MAR03910 (EC 4.1.1.15, 4.1.1.29), encoded by GAD1 or GAD2 or CSAD. PMID 1516767, 6128735, 6956856. KEGG R02466; MetaNetX MNXR107527, MNXR94978. Closed in the default model.
- 2 3-sulfinoalanine + 2 H+ + O2 → 2 L-cysteate in the cytosol. MAR08063, no gene assigned. MetaNetX MNXR94979.
- H+ + L-cysteate → CO2 + taurine in the cytosol. MAR08065 (EC 4.1.1.15, 4.1.1.29), encoded by GAD1 or GAD2 or CSAD. Rhea 25222, 25221; KEGG R01682; MetaNetX MNXR101032. Closed in the default model.
- cysteamine + O2 → H+ + hypotaurine in the cytosol. MAR04679 (EC 1.13.11.19), encoded by ADO. PMID 17153586, 17581819, 3657558. Rhea 14410, 14409; KEGG R02467; MetaNetX MNXR107528, MNXR96988.
- 2 3-sulfinoalanine + 2 H+ + O2 → 2 L-cysteate in the mitochondria. MAR08064, no gene assigned.
- cholesterol + H+ + NADPH + O2 → H2O + NADP+ + 24-hydroxycholesterol in the endoplasmic reticulum. Cytochrome P450, Family 46, Subfamily A, Polypeptide 1, encoded by CYP46A1. MetaNetX MNXR102288. Closed in the default model.
- H+ + NADPH + O2 + 24-hydroxycholesterol → H2O + NADP+ + cholest-5-ene-3beta,7alpha,24(S)-triol in the endoplasmic reticulum. Oxysterol 7-Alpha-Hydroxylase (EC 1.14.13.15), encoded by CYP39A1. MetaNetX MNXR102283. Closed in the default model.
- NAD+ + 20-hydroxycholesterol → H+ + NADH + 7alpha-hydroxycholest-4-en-3-one in the mitochondria. Steroid Delta-Isomerase (EC 5.3.3.1), encoded by HSD3B1 or HSD3B2. PMID 10599696, 11067870, 11454857, 1401999. MetaNetX MNXR103539. Closed in the default model.
- H+ + NADPH + O2 + Chenodeoxycholate → 2 H2O + NADP+ + 7-Ketolithocholate in the cytosol. Formation of 7-Ketolithocholate, no gene assigned. PMID 11344576, 6631218. Closed in the default model.
- H+ + NADPH + 7-Ketolithocholate → NADP+ + ursodeoxycholate in the cytosol. Formation of Ursodeoxycholate, no gene assigned. PMID 11344576, 6631218.
- ATP + CoA + ursodeoxycholate → AMP + PPi + Ursodeoxycholyl Coenzyme A in the cytosol. Formation of Ursodeoxycholyl Coa, no gene assigned. PMID 11344576, 6631218. Closed in the default model.
- PAPS + ursodeoxycholate → H+ + PAP + Ursodeoxycholic acid 3-sulfate in the cytosol. Ursodeoxycholic acid sulfotransferase (EC 2.8.2.14), encoded by SULT2A1. PMID 16949895, 19131563, 25210150.
- ATP + CoA + ursodeoxycholate → AMP + PPi + ursodeoxycholoyl-CoA in the cytosol. MAR10128, no gene assigned.
- H2O + ursodeoxycholoyl-CoA → CoA + H+ + ursodeoxycholate in the cytosol. MAR10129, no gene assigned. Closed in the default model.
- H+ + NADPH + O2 + Chenodeoxycholate → 2 H2O + NADP+ + 3-Dehydrochenodeoxychollyc acid; 7oxo-3alpha-hydroxy-5beta-cholan-24-oic acid in the cytosol. 3-dehydro-chenodehydroxycholic acid formation (EC 1.14.13.97), encoded by CYP3A4. PMID 15708356, 17263554. Closed in the default model.
- cholate + UDP-glucuronate → UDP + Cholic acid-24glucuronide, CA-24G in the endoplasmic reticulum. UDP-Glucuronosyltransferase (UGT) (cholic acid) (EC 2.4.1.17), encoded by UGT2A1. PMID 10529008, 8244999, 21995321, 23756265. Closed in the default model.
- UDP-glucuronate + Chenodeoxycholate → UDP + Chenodeoxycholic acid-24glucuronide, CDCA-24G in the cytosol. UDP-Glucuronosyltransferase (UGT) cytosolic (chenodeoxycholic acid) (EC 2.4.1.17), encoded by UGT2A3 or UGT2A1 or UGT1A3. PMID 17058234, 23756265, 25210150. Closed in the default model.
- UDP-glucuronate + Chenodeoxycholate → UDP + Chenodeoxycholic acid-24glucuronide, CDCA-24G in the endoplasmic reticulum. UDP-Glucuronosyltransferase (UGT) (chenodeoxycholic acid) (EC 2.4.1.17), encoded by UGT2A3 or UGT2A1 or UGT1A3. PMID 17058234, 23756265, 25210150. Closed in the default model.
- UDP-glucuronate + Chenodeoxycholate → UDP + Chenodeoxycholic acid-3glucuronide, CDCA-3G in the cytosol. UDP-Glucuronosyltransferase (UGT) cytosolic (chenodeoxycholic acid) (EC 2.4.1.17), encoded by UGT2A3 or UGT2B7 or UGT2A1. PMID 17058234, 23756265, 25210150, 16749861, 10529008. Closed in the default model.
- UDP-glucuronate + Chenodeoxycholate → UDP + Chenodeoxycholic acid-3glucuronide, CDCA-3G in the endoplasmic reticulum. UDP-Glucuronosyltransferase (UGT) ER (chenodeoxycholic acid) (EC 2.4.1.17), encoded by UGT2A3 or UGT2B7 or UGT2A1. PMID 17058234, 23756265, 25210150, 16749861, 10529008. Closed in the default model.
- H+ + NADPH + O2 + Chenodeoxycholate → H2O + NADP+ + Hyocholic acid; gamma-Muricholate in the cytosol. Chenodeoxycholic acid 6alpha-hydroxylase (EC 1.14.13.97), encoded by CYP3A4. PMID 10216279, 17263554. Closed in the default model.
- UDP-glucuronate + Hyocholic acid; gamma-Muricholate → UDP + Hyocholic acid-24glucuronide, HCA-24G in the cytosol. UDP-Glucuronosyltransferase (UGT) cytosolic (hyocholic acid) (EC 2.4.1.17), encoded by UGT2A3 or UGT2B7 or UGT2A1. PMID 10529008, 8244999, 21995321, 23756265. Closed in the default model.
- UDP-glucuronate + Hyocholic acid; gamma-Muricholate → UDP + Hyocholic acid-6glucuronide, HCA-6G in the cytosol. UDP-Glucuronosyltransferase (UGT) cytosolic (hyocholic acid) (EC 2.4.1.17), encoded by UGT2B4 or UGT2B7. PMID 10529008, 8244999, 23756265. Closed in the default model.
- UDP-glucuronate + Hyocholic acid; gamma-Muricholate → UDP + Hyocholic acid-24glucuronide, HCA-24G in the endoplasmic reticulum. UDP-Glucuronosyltransferase (UGT) (hyocholic acid) (EC 2.4.1.17), encoded by UGT2A3 or UGT2B7 or UGT2A1. PMID 10529008, 8244999, 21995321, 23756265. Closed in the default model.
- UDP-glucuronate + Hyocholic acid; gamma-Muricholate → UDP + Hyocholic acid-6glucuronide, HCA-6G in the endoplasmic reticulum. UDP-Glucuronosyltransferase (UGT) ER (hyocholic acid) (EC 2.4.1.17), encoded by UGT2B4 or UGT2B7. PMID 10529008, 8244999, 23756265. Closed in the default model.
- UDP-glucuronate + hyodeoxycholate → H+ + UDP + Hyodeoxycholic acid-24glucuronide, HDCA-24G in the endoplasmic reticulum. UDP-Glucuronosyltransferase (UGT) (hyodeoxycholic acid) (EC 2.4.1.17), encoded by UGT2A3 or UGT2A1 or UGT1A3. PMID 10529008, 8244999, 21995321, 23756265. Closed in the default model.
- UDP-glucuronate + hyodeoxycholate → H+ + UDP + Hyodeoxycholic acid-6glucuronide, HDCA-6G in the endoplasmic reticulum. UDP-Glucuronosyltransferase (UGT) ER (hyodeoxycholic acid) (EC 2.4.1.17), encoded by UGT2A3 or UGT2B4 or UGT2B7 or UGT2A1. PMID 10529008, 8244999, 23756265. Closed in the default model.
- lithocholate + UDP-glucuronate → UDP + Lithocholic acid-24glucuronide, CDCA-24G in the endoplasmic reticulum. UDP-Glucuronosyltransferase (UGT) ER (lithocholic acid) (EC 2.4.1.17), encoded by UGT2A3 or UGT2B7 or UGT2A1 or UGT1A3. PMID 17058234, 23756265, 25210150. Closed in the default model.
- lithocholate + UDP-glucuronate → UDP + Lithocholic acid-3glucuronide, CDCA-3G in the endoplasmic reticulum. UDP-Glucuronosyltransferase (UGT) ER (lithocholic acid) (EC 2.4.1.17), encoded by UGT2A3 or UGT2B7 or UGT2A1. PMID 17058234, 23756265, 25210150, 16749861, 10529008, 21995321. Closed in the default model.
- PAPS + taurodeoxycholate → H+ + PAP + Taurodeoxycholic acid 3-sulfate in the cytosol. Taurodeoxycholic acid sulfotransferase (EC 2.8.2.14), encoded by SULT2A1. PMID 16949895, 19131563, 25210150. Closed in the default model.
- ATP + CoA + alpha-muricholic acid → AMP + PPi + alpha-muricholoyl-CoA in the cytosol. MAR10080, no gene assigned. PMID 17404808, 19498215. Closed in the default model.
- H2O + alpha-muricholoyl-CoA → CoA + H+ + alpha-muricholic acid in the cytosol. MAR10092, no gene assigned. PMID 12810727, 6884990. Closed in the default model.
- ATP + CoA + beta-muricholic acid → AMP + PPi + beta-muricholoyl-CoA in the cytosol. MAR10094 (EC 6.2.1.7), no gene assigned. PMID 12810727, 6884990. Closed in the default model.
- H2O + beta-muricholoyl-CoA → CoA + H+ + beta-muricholic acid in the cytosol. MAR10095, no gene assigned. PMID 12810727, 6884990. Closed in the default model.
- ATP + CoA + omega-muricholic acid → AMP + PPi + omega-muricholoyl-CoA in the cytosol. MAR10097 (EC 6.2.1.7), no gene assigned. PMID 12810727, 6884990.
- H2O + omega-muricholoyl-CoA → CoA + H+ + omega-muricholic acid in the cytosol. MAR10098, no gene assigned. PMID 12810727, 6884990. Closed in the default model.
- ATP + CoA + hyocholic acid → AMP + PPi + hyocholoyl-CoA in the cytosol. MAR10105 (EC 6.2.1.7), no gene assigned. PMID 12810727, 6884990.
- H2O + hyocholoyl-CoA → CoA + H+ + hyocholic acid in the cytosol. MAR10106, no gene assigned. PMID 12810727, 6884990. Closed in the default model.
- ATP + CoA + dehydrocholic acid → AMP + PPi + dehydrocholoyl-CoA in the cytosol. MAR10111 (EC 6.2.1.7), no gene assigned. PMID 12810727, 6884990.
- H2O + dehydrocholoyl-CoA → CoA + H+ + dehydrocholic acid in the cytosol. MAR10112, no gene assigned. PMID 12810727, 6884990. Closed in the default model.